purine deoxyribonucleosides degradation I in an organism or community that the file does not name
Subsystem of F_prausnitzii_A2165 (cumbof/muODE), a genome-scale metabolic model of an organism or community that the file does not name. It holds 13 reactions and 2 genes.

1. Adenosine aminohydrolase, EC 3.5.4.4
   H2O + H+ + Adenosine => NH3 + Inosine  (cytosol)
   KEGG R01560; MetaNetX MNXR95432

2. inosine:phosphate alpha-D-ribosyltransferase, EC 2.4.2.1
   Phosphate + Inosine <=> Ribose 1-phosphate + HYXN  (cytosol)
   Genes: CP022479_1_2542
   KEGG R01863; MetaNetX MNXR103347

3. Deoxyinosine:orthophosphate ribosyltransferase, EC 2.4.2.2, 2.4.2.4
   Phosphate + Deoxyinosine <=> HYXN + deoxyribose-1-phosphate  (cytosol)
   Genes: CP022479_1_2542 or CP022479_1_2549
   KEGG R02748; MetaNetX MNXR103348

4. Deoxyguanosine:orthophosphate ribosyltransferase, EC 2.4.2.2, 2.4.2.4
   Phosphate + Deoxyguanosine <=> Guanine + deoxyribose-1-phosphate  (cytosol)
   Genes: CP022479_1_2542 or CP022479_1_2549
   KEGG R01969; MetaNetX MNXR103346

5. guanosine:phosphate alpha-D-ribosyltransferase, EC 2.4.2.1
   Phosphate + Guanosine <=> Ribose 1-phosphate + Guanine  (cytosol)
   Genes: CP022479_1_2542
   KEGG R02147; MetaNetX MNXR103345

6. Adenosine:phosphate alpha-D-ribosyltransferase, EC 2.4.2.1
   Phosphate + Adenosine <=> Adenine + Ribose 1-phosphate  (cytosol)
   Genes: CP022479_1_2542
   KEGG R01561; MetaNetX MNXR103343

7. Deoxyadenosine:orthophosphate ribosyltransferase, EC 2.4.2.1
   Phosphate + Deoxyadenosine <=> Adenine + deoxyribose-1-phosphate  (cytosol)
   Genes: CP022479_1_2542
   KEGG R02557; MetaNetX MNXR103344

8. deoxyuridine:orthophosphate 2-deoxy-D-ribosyltransferase, EC 2.4.2.2, 2.4.2.4
   Phosphate + Deoxyuridine <=> Uracil + deoxyribose-1-phosphate  (cytosol)
   Genes: CP022479_1_2542 or CP022479_1_2549
   KEGG R02484; MetaNetX MNXR97818

9. purine-nucleoside:phosphate ribosyltransferase, EC 2.4.2.1
   Phosphate + Nebularine <=> Ribose 1-phosphate + Purine  (cytosol)
   Genes: CP022479_1_2542
   KEGG R08368; MetaNetX MNXR103350

10. N-Ribosylnicotinamide:orthophosphate ribosyltransferase, EC 2.4.2.1
   Phosphate + N-Ribosylnicotinamide => H+ + Ribose 1-phosphate + Nicotinamide  (cytosol)
   Genes: CP022479_1_2542
   KEGG R02294; MetaNetX MNXR103048

11. Nicotinate D-ribonucleoside:orthophosphate ribosyltransferase, EC 2.4.2.1
   Phosphate + Nicotinate D-ribonucleoside => H+ + Ribose 1-phosphate + Niacin  (cytosol)
   Genes: CP022479_1_2542
   KEGG R02295; MetaNetX MNXR102011

12. Xanthosine:orthophosphate ribosyltransferase, EC 2.4.2.1
   Phosphate + Xanthosine => Ribose 1-phosphate + XAN  (cytosol)
   Genes: CP022479_1_2542
   KEGG R02297; MetaNetX MNXR103349

13. Deoxyadenosine aminohydrolase, EC 3.5.4.4
   H2O + H+ + Deoxyadenosine => NH3 + Deoxyinosine  (cytosol)
   KEGG R02556; MetaNetX MNXR97076